AGORA2 Bacillus cereus VDM034: Pyruvate metabolism
Organism: Bacillus cereus VDM034
24 reactions and 53 genes.

1. aldehyde dehydrogenase (aminoacetaldehyde, nad[c]), EC 1.2.1.3
   Aminoacetaldehyde + H2O + NAD+ <-> Glycine + 2 H+ + NADH  (cytosol)
   Genes: WP_002188853.1 or WP_002189515.1 or IKO_RS03910 or IKO_RS13610 or IKO_RS14040

2. (R)-Acetoin racemase
   (R)-Acetoin <-> (S)-Acetoin  (cytosol)
   Genes: IKO_RS15475 or WP_002014505.1

3. 2-Oxogluterate synthase, EC 1.2.4.2, 1.8.1.4, 2.3.1.61
   CO2 + NADH + Succinyl-CoA -> 2-Oxoglutarate + CoA + NAD+  (cytosol)
   Genes: IKO_RS03710 or IKO_RS03705

4. alcohol dehydrogenase (glycerol), EC 1.1.1.1
   D-Glyceraldehyde + H+ + NADH <-> Glycerol + NAD+  (cytosol)
   Genes: WP_002190294.1 or WP_002188593.1 or IKO_RS27920 or WP_002190398.1 or IKO_RS18035 or IKO_RS10145 or WP_002189761.1 or IKO_RS08195 or WP_002189475.1

5. alcohol dehydrogenase (butanol), EC 1.1.1.-
   butanol + NAD+ <-> Butanal + H+ + NADH  (cytosol)
   Genes: unknown gene and (WP_002190436.1 or IKO_RS14725)

6. Lactaldehyde Dehydrogenase, EC 1.2.1.22
   H2O + (S)-lactaldehyde + NAD+ -> 2 H+ + L-lactate + NADH  (cytosol)
   Genes: IKO_RS12290 and IKO_RS12290

7. S lactate acetaldehyde lyase formate forming
   L-lactate -> Acetaldehyde + Formate  (cytosol)
   Genes: IKO_RS06450

8. acetaldehyde dehydrogenase (acetylating), EC 1.2.1.10
   Acetaldehyde + CoA + NAD+ <-> Acetyl-CoA + H+ + NADH  (cytosol)
   Genes: IKO_RS18035 or IKO_RS27920

9. Acetyl-CoA:carbon-dioxide ligase (ADP-forming), EC 6.4.1.2
   Acetyl-CoA + Carboxybiotin-carboxyl-carrier protein -> Holocarboxylase (biotin covalent bound to Lys residue of apoC) + Malonyl-CoA  (cytosol)
   Genes: IKO_RS19075 and (IKO_RS02420 or IKO_RS19070)

10. phosphotransacetylase, EC 2.3.1.8
   Acetyl-CoA + phosphate <-> Acetyl phosphate + CoA  (cytosol)
   Genes: IKO_RS22905 or WP_002016367.1

11. acetate kinase, EC 2.7.2.1
   Acetate + ATP <-> Acetyl phosphate + ADP  (cytosol)
   Genes: IKO_RS19245 or WP_002129402.1

12. L-Lactate dehydrogenase, irreversible
   2 Ferricytochrome c + L-lactate -> 2 Ferrocytochrome C + 2 H+ + Pyruvate  (cytosol)
   Genes: IKO_RS20515 or WP_002012312.1 or IKO_RS06700 or WP_002129674.1 or IKO_RS21045 or WP_002034621.1

13. 2-aceto-2-hydroxybutanoate synthase, EC 2.2.1.6
   2-Oxobutanoate + H+ + Pyruvate -> (S)-2-Aceto-2-hydroxybutanoate + CO2  (cytosol)
   Genes: WP_002188912.1 or WP_002189179.1 or WP_002188463.1

14. D-Lactate Dehydrogenase, EC 1.1.1.28
   D-lactate + NAD+ <-> H+ + NADH + Pyruvate  (cytosol)

15. pyruvate formate lyase, EC 2.3.1.54
   CoA + Pyruvate -> Acetyl-CoA + Formate  (cytosol)
   Genes: IKO_RS27530 or IKO_RS27535

16. pyruvate oxidase, EC 1.2.2.2
   H2O + Pyruvate + Ubiquinone-8 -> Acetate + CO2 + Ubiquinol-8  (cytosol)
   Genes: IKO_RS08705

17. pyruvate decarboxylase, EC 4.1.1.1
   H+ + Pyruvate -> Acetaldehyde + CO2  (cytosol)
   Genes: IKO_RS09885 or IKO_RS09885

18. pyruvate oxidase, EC 1.2.3.3
   H+ + O2 + phosphate + Pyruvate -> Acetyl phosphate + CO2 + Hydrogen peroxide  (cytosol)
   Genes: WP_002141705.1

19. L-Lactate dehydrogenase (ubiquinone), EC 1.1.2.3
   L-lactate + Ubiquinone-8 -> Pyruvate + Ubiquinol-8  (cytosol)
   Genes: WP_002034621.1 or WP_002012312.1 or IKO_RS20515 or WP_002129674.1 or IKO_RS21045 or IKO_RS06700

20. L-Lactate dehydrogenase (menaquinone), EC 1.1.2.3
   L-lactate + Menaquinone 8 -> Menaquinol 8 + Pyruvate  (cytosol)
   Genes: WP_002034621.1 or WP_002012312.1 or IKO_RS20515 or IKO_RS21045 or WP_002129674.1 or IKO_RS06700

21. Malic Enzyme (NADP), EC 1.1.1.40
   L-malate + NADP+ -> CO2 + NADPH + Pyruvate  (cytosol)
   Genes: IKO_RS00425 or IKO_RS19085

22. Methylglyoxal Synthase, EC 4.2.3.3
   Dihydroxyacetone phosphate -> methylglyoxal + phosphate  (cytosol)
   Genes: WP_000684753.1 or IKO_RS05160

23. Lactoylglutathione Lyase, EC 4.4.1.5
   Reduced glutathione + methylglyoxal -> (R)-S-lactoylglutathionate(1-)  (cytosol)
   Genes: IKO_RS01620 or IKO_RS12345 or IKO_RS11800 or IKO_RS21930 or WP_002188408.1

24. Hydroxyacylglutathione Hydrolase, EC 3.1.2.6
   H2O + (R)-S-lactoylglutathionate(1-) -> Reduced glutathione + H+ + D-lactate  (cytosol)
   Genes: IKO_RS16915